# Sulfur cycle - Anaeromyxobacter sp. K
KEGG pathway ank01320
Organism: Anaeromyxobacter sp. K (Prokaryotes > Bacteria > Myxococcota > Anaeromyxobacter)
Projected from a reference pathway through KEGG orthologs, so not all of it need apply to this organism.
Only part of this genome's gene assignments is listed here.
Class: Pathway map

Assimilatory sulfate reduction, sulfate => H2S (module M00176, complete in this genome):
Step 1: Sulfate => Adenylyl sulfate. ATP + Sulfate <=> Diphosphate + Adenylyl sulfate (R00529, EC 2.7.7.4). Catalysed by sulfate adenylyltransferase subunit 2: AnaeK_2112.
Step 2: Adenylyl sulfate => 3'-Phosphoadenylyl sulfate. ATP + Adenylyl sulfate <=> ADP + 3'-Phosphoadenylyl sulfate (R00509, EC 2.7.1.25). Catalysed by adenylylsulfate kinase: AnaeK_2326.
Step 3: 3'-Phosphoadenylyl sulfate => Sulfite. Thioredoxin + 3'-Phosphoadenylyl sulfate <=> Thioredoxin disulfide + Sulfite + Adenosine 3',5'-bisphosphate (R02021, EC 1.8.4.8). Catalysed by phosphoadenosine phosphosulfate reductase: AnaeK_2110.
Step 4: Sulfite => Hydrogen sulfide. Reaction R00858 or R00859.

Further reactions:
* Thiosulfate => Sulfate. Thiosulfate + 5 H2O + 8 Ferricytochrome c <=> 2 Sulfate + 8 Ferrocytochrome c + 10 H+ (R10151). Catalysed by L-cysteine S-thiosulfotransferase: AnaeK_1594; sulfane dehydrogenase subunit SoxC: AnaeK_1589.
* Hydrogen sulfide => L-Cysteine. O-Acetyl-L-serine + Hydrogen sulfide <=> L-Cysteine + Acetate (R00897, EC 2.5.1.47). Catalysed by cysteine synthase: AnaeK_2581, AnaeK_2759.

Modules complete in this genome:
* Cysteine biosynthesis, serine => cysteine (M00021)
* Assimilatory sulfate reduction, sulfate => H2S (M00176)
* Sulfur oxidation, SOX system, thiosulfate => sulfate (M00595)
